# De Novo Triacylglycerol Biosynthesis TG(20:5(5Z,8Z,11Z,14Z,17Z)/22:5(7Z,10Z,13Z,16Z,19Z)/22:6(4Z,7Z,10Z,13Z,16Z,19Z)) (SMP0092251, PW093272)

Organism: Rattus norvegicus
Category: Metabolic

## Summary
A triglyceride (TG, triacylglycerol, TAG, or triacylglyceride) is an ester derived from glycerol and three fatty acids. Triglycerides are the main constituents of body fat in humans and other animals, as well as vegetable fat. They are also present in the blood to enable the bidirectional transference of adipose fat and blood glucose from the liver, and are a major component of human skin oils (Wikipedia). De novo biosynthesis of triglycerides is also known as the phosphatidic acid pathway, and it is mainly associated with the liver and adipose tissue. All membrane-localized enzymes are coloured dark green in the image. First, dihydroxyacetone phosphate (or glycerone phosphate) from glycolysis is used by the cytosolic enzyme glycerol-3-phosphate dehydrogenase [NAD(+)] to synthesize sn-glycerol 3-phosphate. Second, the mitochondrial outer membrane enzyme glycerol-3-phosphate acyltransferase esterifies an acyl-group to the sn-1 position of sn-glycerol 3-phosphate to form 1-acyl-sn-glycerol 3-phosphate (lysophosphatidic acid or LPA). The next three steps are localized to the endoplasmic reticulum membrane. The enzyme 1-acyl-sn-glycerol-3-phosphate acyltransferase converts LPA into phosphatidic acid (1,2-diacyl-sn-glycerol 3-phosphate) by esterifying an acyl-group to the sn-2 position of the glycerol backbone. Next, magnesium-dependent phosphatidate phosphatase catalyzes the conversion of phosphatidic acid into diacylglycerol. Last, the enzyme diacylglycerol O-acyltransferase synthesizes triacylglycerol from diacylglycerol and a fatty acyl-CoA.

## Reactions and transport
1. NADH + Dihydroxyacetone phosphate + Hydrogen Ion => NAD + Glycerol 3-phosphate; catalysed by Glycerol-3-phosphate dehydrogenase [NAD(+)], cytoplasmic (Gpd1l)
2. Eicosapentaenoyl-CoA + Glycerol 3-phosphate => Coenzyme A + LPA(20:5(5Z,8Z,11Z,14Z,17Z)/0:0); catalysed by Glycerol-3-phosphate acyltransferase 2, mitochondrial (Gpat2)
3. Transport: LPA(20:5(5Z,8Z,11Z,14Z,17Z)/0:0) [Mitochondrial Outer Membrane] => LPA(20:5(5Z,8Z,11Z,14Z,17Z)/0:0) [Endoplasmic Reticulum Membrane]
4. Clupanodonoyl-CoA + LPA(20:5(5Z,8Z,11Z,14Z,17Z)/0:0) => Coenzyme A + PA(20:5(5Z,8Z,11Z,14Z,17Z)/22:5(7Z,10Z,13Z,16Z,19Z)); catalysed by 1-acylglycerol-3-phosphate O-acyltransferase 1
5. Water + PA(20:5(5Z,8Z,11Z,14Z,17Z)/22:5(7Z,10Z,13Z,16Z,19Z)) => Phosphate + DG(20:5(5Z,8Z,11Z,14Z,17Z)/22:5(7Z,10Z,13Z,16Z,19Z)/0:0); catalysed by Lipin 2
6. Docosahexaenoyl-CoA + DG(20:5(5Z,8Z,11Z,14Z,17Z)/22:5(7Z,10Z,13Z,16Z,19Z)/0:0) => Coenzyme A + TG(20:5(5Z,8Z,11Z,14Z,17Z)/22:5(7Z,10Z,13Z,16Z,19Z)/22:6(4Z,7Z,10Z,13Z,16Z,19Z)); catalysed by Diacylglycerol O-acyltransferase (Dgat1)

## Linked pathways
Glycolysis via Dihydroxyacetone phosphate

## Proteins
Glycerol-3-phosphate dehydrogenase [NAD(+)] (Gpd1l, D3ZAP9); Glycerol-3-phosphate acyltransferase 2, mitochondrial (Gpat2, D3ZI76); 1-acylglycerol-3-phosphate O-acyltransferase 1; Lipin 2; Diacylglycerol O-acyltransferase 1 (Dgat1, Q9ERM3)

## Metabolites
Clupanodonoyl-CoA; Coenzyme A; DG(20:5(5Z,8Z,11Z,14Z,17Z)/22:5(7Z,10Z,13Z,16Z,19Z)/0:0); Dihydroxyacetone phosphate; Docosahexaenoyl-CoA; Eicosapentaenoyl-CoA; Glycerol 3-phosphate; Hydrogen Ion; LPA(20:5(5Z,8Z,11Z,14Z,17Z)/0:0); NAD; NADH; PA(20:5(5Z,8Z,11Z,14Z,17Z)/22:5(7Z,10Z,13Z,16Z,19Z)); Phosphate; TG(20:5(5Z,8Z,11Z,14Z,17Z)/22:5(7Z,10Z,13Z,16Z,19Z)/22:6(4Z,7Z,10Z,13Z,16Z,19Z)); Water